AGORA2 Acinetobacter baumannii ATCC 17978: Glycine, serine, alanine, and threonine metabolism
Organism: Acinetobacter baumannii ATCC 17978
22 reactions and 26 genes.

- ammonioacetone + Water + O2 => Hydrogen peroxide + methylglyoxal + Ammonium in the cytosol. Aminoacetone:Oxygen Oxidoreductase (Deaminating) (Flavin-Containing) (EC 1.4.3.21, 1.4.3.4, 1.4.3.6), encoded by Acinetobacter_baumannii_ATCC_17978__.RAST.CDS.3306.
- L-aspartate + ATP => 4-Phospho-L-aspartate + ADP in the cytosol. aspartate kinase, irreversible, encoded by Acinetobacter_baumannii_ATCC_17978__.RAST.CDS.2522.
- L-Aspartate 4-semialdehyde + Nicotinamide adenine dinucleotide phosphate + hydrogenphosphate <=> 4-Phospho-L-aspartate + proton + Nicotinamide adenine dinucleotide phosphate - reduced in the cytosol. aspartate-semialdehyde dehydrogenase (EC 1.2.1.11), encoded by Acinetobacter_baumannii_ATCC_17978__.RAST.CDS.1853.
- Choline + Nicotinamide adenine dinucleotide => betaine aldehyde + proton + Nicotinamide adenine dinucleotide - reduced in the cytosol. choline dehydrogenase (EC 1.1.1.-, 1.1.1.1), encoded by Acinetobacter_baumannii_ATCC_17978__.RAST.CDS.2292.
- betaine aldehyde + Water + Nicotinamide adenine dinucleotide => glycine betaine + 2 proton + Nicotinamide adenine dinucleotide - reduced in the cytosol. betaine-aldehyde dehydrogenase (EC 1.2.1.8), encoded by Acinetobacter_baumannii_ATCC_17978__.RAST.CDS.2293.
- betaine aldehyde + Water + Nicotinamide adenine dinucleotide phosphate => glycine betaine + 2 proton + Nicotinamide adenine dinucleotide phosphate - reduced in the cytosol. betaine-aldehyde dehydrogenase (EC 1.2.1.8), encoded by Acinetobacter_baumannii_ATCC_17978__.RAST.CDS.2293.
- O2 + D-proline => 1-pyrroline-2-carboxylate + Hydrogen peroxide + proton in the cytosol. pro-D[c]:oxygen oxidoreductase (deaminating) (EC 1.4.3.3), encoded by Acinetobacter_baumannii_ATCC_17978__.RAST.CDS.2750.
- proton + 3-hydroxypyruvate + Nicotinamide adenine dinucleotide - reduced <=> D-glycerate + Nicotinamide adenine dinucleotide in the cytosol. glycerate dehydrogenase (EC 1.1.1.29), encoded by Acinetobacter_baumannii_ATCC_17978__.RAST.CDS.25.
- proton + 3-hydroxypyruvate + Nicotinamide adenine dinucleotide phosphate - reduced <=> D-glycerate + Nicotinamide adenine dinucleotide phosphate in the cytosol. Glycerate dehydrogenase (NADP) (EC 1.1.1.79, 1.1.1.81), encoded by Acinetobacter_baumannii_ATCC_17978__.RAST.CDS.25.
- L-homoserine + Nicotinamide adenine dinucleotide <=> L-Aspartate 4-semialdehyde + proton + Nicotinamide adenine dinucleotide - reduced in the cytosol. homoserine dehydrogenase (NADH) (EC 1.1.1.3), encoded by Acinetobacter_baumannii_ATCC_17978__.RAST.CDS.3139 or Acinetobacter_baumannii_ATCC_17978__.RAST.CDS.1674.
- L-homoserine + Nicotinamide adenine dinucleotide phosphate <=> L-Aspartate 4-semialdehyde + proton + Nicotinamide adenine dinucleotide phosphate - reduced in the cytosol. homoserine dehydrogenase (NADPH) (EC 1.1.1.3), encoded by Acinetobacter_baumannii_ATCC_17978__.RAST.CDS.1674 or Acinetobacter_baumannii_ATCC_17978__.RAST.CDS.3139.
- ATP + L-homoserine => ADP + proton + O-phosphonato-L-homoserine(2-) in the cytosol. homoserine kinase (EC 2.7.1.39), encoded by Acinetobacter_baumannii_ATCC_17978__.RAST.CDS.1024 or Acinetobacter_baumannii_ATCC_17978__.RAST.CDS.565.
- Water + O-phosphonato-L-homoserine(2-) => hydrogenphosphate + L-threonine in the cytosol. Threonine Synthase (EC 4.2.3.1), encoded by Acinetobacter_baumannii_ATCC_17978__.RAST.CDS.1673.
- L-threonine => 2-Oxobutanoate + Ammonium in the cytosol. L-Threonine Deaminase (EC 4.3.1.19), encoded by Acinetobacter_baumannii_ATCC_17978__.RAST.CDS.583 or Acinetobacter_baumannii_ATCC_17978__.RAST.CDS.3367.
- 3-Phospho-D-glycerate + Nicotinamide adenine dinucleotide <=> 3-phosphonatooxypyruvate(3-) + proton + Nicotinamide adenine dinucleotide - reduced in the cytosol. 3-Phospho-D-glycerateNAD+ 2-oxidoreductase (EC 1.1.1.95), encoded by Acinetobacter_baumannii_ATCC_17978__.RAST.CDS.935.
- 3-phosphonatooxypyruvate(3-) + L-glutamate => 2-Oxoglutarate + O-Phospho-L-serine in the cytosol. Phosphoserine Transaminase (EC 2.6.1.52), encoded by Acinetobacter_baumannii_ATCC_17978__.RAST.CDS.401.
- Water + O-Phospho-L-serine => hydrogenphosphate + L-serine in the cytosol. Phosphoserine Phosphatase (L-Serine) (EC 3.1.3.3), encoded by Acinetobacter_baumannii_ATCC_17978__.RAST.CDS.1838 or Acinetobacter_baumannii_ATCC_17978__.RAST.CDS.822 or Acinetobacter_baumannii_ATCC_17978__.RAST.CDS.565 or Acinetobacter_baumannii_ATCC_17978__.RAST.CDS.1522 or Acinetobacter_baumannii_ATCC_17978__.RAST.CDS.275.
- L-serine + 5,6,7,8-Tetrahydrofolate <=> Glycine + Water + 5,10-Methylenetetrahydrofolate in the cytosol. Glycine Hydroxymethyltransferase, Reversible (EC 2.1.2.1), encoded by Acinetobacter_baumannii_ATCC_17978__.RAST.CDS.87.
- Glycine + proton + Lipoylprotein => S-Aminomethyldihydrolipoylprotein + Carbon dioxide in the cytosol. glycine-cleavage complex (EC 1.4.4.2), encoded by Acinetobacter_baumannii_ATCC_17978__.RAST.CDS.1552 or Acinetobacter_baumannii_ATCC_17978__.RAST.CDS.487.
- S-Aminomethyldihydrolipoylprotein + 5,6,7,8-Tetrahydrofolate => Dihydrolipolprotein + 5,10-Methylenetetrahydrofolate + Ammonium in the cytosol. glycine cleavage complex (EC 2.1.2.10), encoded by unknown gene and Acinetobacter_baumannii_ATCC_17978__.RAST.CDS.2970.
- Dihydrolipolprotein + Nicotinamide adenine dinucleotide => proton + Lipoylprotein + Nicotinamide adenine dinucleotide - reduced in the cytosol. glycine-cleavage complex (EC 1.8.1.4), encoded by Acinetobacter_baumannii_ATCC_17978__.RAST.CDS.768 or ((Acinetobacter_baumannii_ATCC_17978__.RAST.CDS.487 or Acinetobacter_baumannii_ATCC_17978__.RAST.CDS.1552) and Acinetobacter_baumannii_ATCC_17978__.RAST.CDS.2970) or (unknown gene and Acinetobacter_baumannii_ATCC_17978__.RAST.CDS.2970 and unknown gene).
- D-serine => Ammonium + Pyruvate in the cytosol. d_Serine deaminase (EC 4.3.1.18), encoded by Acinetobacter_baumannii_ATCC_17978__.RAST.CDS.2342.

Genes: Acinetobacter_baumannii_ATCC_17978__.RAST.CDS.3306, Acinetobacter_baumannii_ATCC_17978__.RAST.CDS.1853, Acinetobacter_baumannii_ATCC_17978__.RAST.CDS.2522, Acinetobacter_baumannii_ATCC_17978__.RAST.CDS.2293, Acinetobacter_baumannii_ATCC_17978__.RAST.CDS.2292, Acinetobacter_baumannii_ATCC_17978__.RAST.CDS.2750, Acinetobacter_baumannii_ATCC_17978__.RAST.CDS.1552, Acinetobacter_baumannii_ATCC_17978__.RAST.CDS.487, Acinetobacter_baumannii_ATCC_17978__.RAST.CDS.2970, Acinetobacter_baumannii_ATCC_17978__.RAST.CDS.768, Acinetobacter_baumannii_ATCC_17978__.RAST.CDS.87, Acinetobacter_baumannii_ATCC_17978__.RAST.CDS.25, Acinetobacter_baumannii_ATCC_17978__.RAST.CDS.3139, Acinetobacter_baumannii_ATCC_17978__.RAST.CDS.1674, Acinetobacter_baumannii_ATCC_17978__.RAST.CDS.1024, Acinetobacter_baumannii_ATCC_17978__.RAST.CDS.565, Acinetobacter_baumannii_ATCC_17978__.RAST.CDS.935, Acinetobacter_baumannii_ATCC_17978__.RAST.CDS.401, Acinetobacter_baumannii_ATCC_17978__.RAST.CDS.1838, Acinetobacter_baumannii_ATCC_17978__.RAST.CDS.822, Acinetobacter_baumannii_ATCC_17978__.RAST.CDS.1522, Acinetobacter_baumannii_ATCC_17978__.RAST.CDS.275, Acinetobacter_baumannii_ATCC_17978__.RAST.CDS.2342, Acinetobacter_baumannii_ATCC_17978__.RAST.CDS.583, Acinetobacter_baumannii_ATCC_17978__.RAST.CDS.3367, Acinetobacter_baumannii_ATCC_17978__.RAST.CDS.1673